A KEGG organism pathway
Organism: Pedobacter sp. FW305-3-2-15-E-R2A2 (Prokaryotes > Bacteria > Bacteroidota > Pedobacter)
The steps and any description are KEGG's general ones. This genome's genes are matched to them by orthology.
Only part of this genome's gene assignments is listed here.

Reaction sequence 1 (genes listed for only part of it)
1. L-Glutamate => L-Glutamyl-tRNA(Glu). tRNA(Glu) + L-Glutamate + ATP <=> L-Glutamyl-tRNA(Glu) + Diphosphate + AMP (R05578, EC 6.1.1.17). Catalysed by glutamyl-tRNA synthetase: gltX (AAFF35_29525).
2. L-Glutamyl-tRNA(Glu) => (S)-4-Amino-5-oxopentanoate. L-Glutamyl-tRNA(Glu) + NADPH + H+ <=> (S)-4-Amino-5-oxopentanoate + tRNA(Glu) + NADP+ (R04109, EC 1.2.1.70). Catalysed by glutamyl-tRNA reductase: hemA (AAFF35_02450).
3. (S)-4-Amino-5-oxopentanoate => 5-Aminolevulinate. Reaction R02272.
4. 5-Aminolevulinate => Porphobilinogen. 2 5-Aminolevulinate <=> Porphobilinogen + 2 H2O (R00036, EC 4.2.1.24). Catalysed by porphobilinogen synthase: hemB (AAFF35_02460).
5. Porphobilinogen => Hydroxymethylbilane. Reaction R00084.
6. Hydroxymethylbilane => Uroporphyrinogen III. Reaction R03165.
7. Uroporphyrinogen III => Coproporphyrinogen III. Uroporphyrinogen III <=> Coproporphyrinogen III + 4 CO2 (R03197, EC 4.1.1.37). Catalysed by uroporphyrinogen decarboxylase: hemE (AAFF35_02485).
8. Coproporphyrinogen III => Protoporphyrinogen IX. Coproporphyrinogen III + Oxygen <=> Protoporphyrinogen IX + 2 CO2 + 2 H2O (R03220, EC 1.3.3.3). Catalysed by coproporphyrinogen III oxidase: hemF (AAFF35_14840).
9. Protoporphyrinogen IX => Protoporphyrin. Reaction R03222 or R09489 or R12605.
10. Protoporphyrin => Heme. Reaction R00310.

Further reactions
Uroporphyrinogen III => Precorrin 2. 2 S-Adenosyl-L-methionine + Uroporphyrinogen III <=> 2 S-Adenosyl-L-homocysteine + Precorrin 2 (R03194, EC 2.1.1.107). Catalysed by uroporphyrin-III C-methyltransferase: cobA (AAFF35_05570).
Uroporphyrinogen I => Coproporphyrinogen I. Uroporphyrinogen I <=> Coproporphyrinogen I + 4 CO2 (R04972, EC 4.1.1.37). Catalysed by uroporphyrinogen decarboxylase: hemE.

Name of this pathway: Porphyrin metabolism - Pedobacter sp. FW305-3-2-15-E-R2A2
KEGG pathway pedf00860
Class: Metabolism > Metabolism of cofactors and vitamins
